Cardiolipin Biosynthesis CL(22:5(7Z,10Z,13Z,16Z,19Z)/18:2(9Z,12Z)/16:1(9Z)/22:5(7Z,10Z,13Z,16Z,19Z)) (SMP0705464)

Organism: Rattus norvegicus
Category: Metabolite Pathway / Metabolic

Description
Cardiolipin (CL) is an important component of the inner mitochondrial membrane where it constitutes about 20% of the total lipid composition. It is essential for the optimal function of numerous enzymes that are involved in mitochondrial energy metabolism (Wikipedia). Cardiolipin biosynthesis occurs mainly in the mitochondria, but there also exists an alternative synthesis route for CDP-diacylglycerol that takes place in the endoplasmic reticulum. This second route may supplement this pathway. All membrane-localized enzymes are coloured dark green in the image. First, dihydroxyacetone phosphate (or glycerone phosphate) from glycolysis is used by the cytosolic enzyme glycerol-3-phosphate dehydrogenase [NAD(+)] to synthesize sn-glycerol 3-phosphate. Second, the mitochondrial outer membrane enzyme glycerol-3-phosphate acyltransferase esterifies an acyl-group to the sn-1 position of sn-glycerol 3-phosphate to form 1-acyl-sn-glycerol 3-phosphate (lysophosphatidic acid or LPA). Third, the enzyme 1-acyl-sn-glycerol-3-phosphate acyltransferase converts LPA into phosphatidic acid (PA or 1,2-diacyl-sn-glycerol 3-phosphate) by esterifying an acyl-group to the sn-2 position of the glycerol backbone. PA is then transferred to the inner mitochondrial membrane to continue cardiolipin synthesis. Fourth, magnesium-dependent phosphatidate cytidylyltransferase catalyzes the conversion of PA into CDP-diacylglycerol. Fifth, CDP-diacylglycerol--glycerol-3-phosphate 3-phosphatidyltransferase synthesizes phosphatidylglycerophosphate (PGP). Sixth, phosphatidylglycerophosphatase and protein-tyrosine phosphatase dephosphorylates PGP to form phosphatidylglycerol (PG). Last, cardiolipin synthase catalyzes the synthesis of cardiolipin by transferring a phosphatidyl group from a second CDP-diacylglycerol to PG. It requires a divalent metal cation cofactor.

References
PMID 15057822, PMID 22673903, PMID 15489334, PMID 15632090